Glyoxylate and dicarboxylate metabolism in Escherichia coli PA5
Subsystem of AGORA2 Escherichia coli PA5, a genome-scale metabolic model of Escherichia coli PA5, version 2.01. It holds 13 reactions and 20 genes.

1. Formate Dehydrogenase, EC 1.2.1.2
   Formate + NAD+ -> CO2 + NADH  (cytosol)
   Genes: ECPA5_RS15575 or (ECPA5_RS15590 or ECPA5_RS15585) or ECPA5_RS15580 or ECPA5_RS15450 or ECPA5_RS02605 or ECPA5_RS02615 or ECPA5_RS02610 or ECPA5_RS02595
   Rhea 15988; KEGG R00519; MetaNetX MNXR99475

2. Glycolaldehyde dehydrogenase, EC 1.2.1.21
   glycolaldehyde + H2O + NAD+ <-> glycolate + 2 H+ + NADH  (cytosol)
   Genes: ECPA5_RS15860
   MetaNetX MNXR2565

3. Glyoxylate synthase, reversible, EC 2.3.3.9
   CoA + H+ + L-malate <-> Acetyl-CoA + glyoxylate + H2O  (cytosol)
   Genes: 1005490.3.4817_44.peg
   MetaNetX MNXR3388

4. glyoxalate carboligase, EC 4.1.1.47
   2 glyoxylate + H+ -> 2-Hydroxy-3-oxopropanoate + CO2  (cytosol)
   Genes: ECPA5_RS22195
   MetaNetX MNXR2736

5. hydroxypyruvate isomerase, EC 5.3.1.22
   3-hydroxypyruvate <-> 2-Hydroxy-3-oxopropanoate  (cytosol)
   Genes: ECPA5_RS22190
   MetaNetX MNXR3014

6. tartronate semialdehyde reductase irreversible
   2-Hydroxy-3-oxopropanoate + H+ + NADH -> D-glycerate + NAD+  (cytosol)
   Genes: ECPA5_RS06525 or ECPA5_RS22185

7. tartronate semialdehyde reductase, NADP, EC 1.1.1.60
   2-Hydroxy-3-oxopropanoate + H+ + NADPH <-> D-glycerate + NADP+  (cytosol)
   Genes: ECPA5_RS06525 or ECPA5_RS22185
   MetaNetX MNXR6034

8. lacaldehyde reductase (S-propane-1,2-diol forming), EC 1.1.1.77
   H+ + (S)-lactaldehyde + NADH <-> (S)-propane-1,2-diol + NAD+  (cytosol)
   Genes: ECPA5_RS08150
   Rhea 15936; KEGG R02258; MetaNetX MNXR95714

9. Phosphoglycolate Phosphatase, EC 3.1.3.18
   2-phosphonatoglycolate(3-) + H2O -> glycolate + phosphate  (cytosol)
   Genes: ECPA5_RS05415
   MetaNetX MNXR4193

10. (R,R)-tartrate carboxy-lyase (D-glycerate-forming), irreversible
   H+ + L-tartrate -> CO2 + D-glycerate  (cytosol)
   Genes: ECPA5_RS13665 and ECPA5_RS13665

11. L(+)-tartrate dehydratase, EC 4.2.1.32
   L-tartrate -> H2O + Oxaloacetate  (cytosol)
   Genes: ECPA5_RS06820 or ECPA5_RS06825
   MetaNetX MNXR8544

12. tartrate dehydrogenase, EC 1.1.1.93
   NAD+ + L-tartrate <-> H+ + NADH + Oxaloglycolate  (cytosol)
   Genes: ECPA5_RS13665 and ECPA5_RS13665
   MetaNetX MNXR93883

13. meso-Tartaric acid:NAD+ oxidoreductase, EC 1.1.1.93
   NAD+ + meso-Tartrate <-> H+ + NADH + Oxaloglycolate  (cytosol)
   Genes: ECPA5_RS13665 and ECPA5_RS13665
   MetaNetX MNXR7120

Genes: ECPA5_RS15575, ECPA5_RS15590, ECPA5_RS15585, ECPA5_RS15580, ECPA5_RS15450, ECPA5_RS02605, ECPA5_RS02615, ECPA5_RS02610, ECPA5_RS02595, ECPA5_RS15860, ECPA5_RS22195, 1005490.3.4817_44.peg, ECPA5_RS22190, ECPA5_RS08150, ECPA5_RS05415, ECPA5_RS13665, ECPA5_RS06820, ECPA5_RS06825, ECPA5_RS06525, ECPA5_RS22185